# Arginine biosynthesis - Synechocystis sp. PCC 7338
KEGG pathway synh00220
Organism: Synechocystis sp. PCC 7338 (Prokaryotes > Bacteria > Cyanobacteriota > Synechocystis)
Derived from the reference map by orthology, which does not show that the pathway is active here.
Only part of this genome's gene assignments is listed here.
Class: Metabolism > Amino acid metabolism

## Ornithine-ammonia cycle (module M00978, complete in this genome)
1) Ammonia => L-Glutamine. Reaction R00253.
2) L-Glutamine => Carbamoyl phosphate. 2 ATP + L-Glutamine + HCO3- + H2O <=> 2 ADP + Orthophosphate + L-Glutamate + Carbamoyl phosphate (R00575, EC 6.3.5.5). Catalysed by carbamoyl-phosphate synthase large subunit: carB (HTZ78_02390); carbamoyl-phosphate synthase small subunit: carA (HTZ78_02045).
3) Carbamoyl phosphate => L-Citrulline. Carbamoyl phosphate + L-Ornithine <=> Orthophosphate + L-Citrulline (R01398, EC 2.1.3.3). Catalysed by ornithine carbamoyltransferase: argF (HTZ78_17030).
4) L-Citrulline => N-(L-Arginino)succinate. ATP + L-Citrulline + L-Aspartate <=> AMP + Diphosphate + N-(L-Arginino)succinate (R01954, EC 6.3.4.5). Catalysed by argininosuccinate synthase: argG (HTZ78_03555).
5) N-(L-Arginino)succinate => L-Arginine. N-(L-Arginino)succinate <=> Fumarate + L-Arginine (R01086, EC 4.3.2.1). Catalysed by argininosuccinate lyase: argH (HTZ78_01410).
6) L-Arginine => CO2 + Ammonia. L-Arginine + 2 H2O <=> L-Ornithine + CO2 + 2 Ammonia (R13308, EC 3.5.3.27). Catalysed by arginine dihydrolase / ornithine cyclodeaminase: HTZ78_08690.

## Ornithine biosynthesis, glutamate => ornithine (module M00028, complete in this genome)
1) L-Glutamate => N-Acetyl-L-glutamate. Acetyl-CoA + L-Glutamate <=> CoA + N-Acetyl-L-glutamate (R00259, EC 2.3.1.1). Catalysed by glutamate N-acetyltransferase / amino-acid N-acetyltransferase: argJ (HTZ78_15500).
2) N-Acetyl-L-glutamate => N-Acetyl-L-glutamate 5-phosphate. ATP + N-Acetyl-L-glutamate <=> ADP + N-Acetyl-L-glutamate 5-phosphate (R02649, EC 2.7.2.8). Catalysed by acetylglutamate kinase: argB (HTZ78_11685).
3) N-Acetyl-L-glutamate 5-phosphate => N-Acetyl-L-glutamate 5-semialdehyde. N-Acetyl-L-glutamate 5-semialdehyde + Orthophosphate + NADP+ <=> N-Acetyl-L-glutamate 5-phosphate + NADPH + H+ (R03443, EC 1.2.1.38). Catalysed by N-acetyl-gamma-glutamyl-phosphate reductase: HTZ78_03175.
4) N-Acetyl-L-glutamate 5-semialdehyde => N-Acetylornithine. Reaction R02283.
5) N-Acetylornithine <=> L-Ornithine. N-Acetylornithine + L-Glutamate <=> L-Ornithine + N-Acetyl-L-glutamate (R02282, EC 2.3.1.35). Catalysed by glutamate N-acetyltransferase / amino-acid N-acetyltransferase: argJ.

## Further reactions
L-Glutamine => Ammonia. L-Glutamine + H2O <=> L-Glutamate + Ammonia (R00256, EC 3.5.1.2, 6.3.5.5). Catalysed by carbamoyl-phosphate synthase large subunit: carB; carbamoyl-phosphate synthase small subunit: carA; phosphoribosylformylglycinamidine synthase subunit PurQ / glutaminase: purQ (HTZ78_09685).
Urea => Ammonia + HCO3-. Urea + 2 H2O <=> HCO3- + 2 Ammonia (R13420, EC 3.5.1.5). Catalysed by urease subunit alpha: ureC (HTZ78_05430); urease subunit beta: ureB (HTZ78_08980); urease subunit gamma: ureA (HTZ78_10730).

## Modules complete in this genome
Ornithine biosynthesis, glutamate => ornithine (M00028)
Arginine biosynthesis, ornithine => arginine (M00844)
Ornithine-ammonia cycle (M00978)
